Glycerophospholipid metabolism in Campylobacter jejuni (strain RM1221)
Subsystem of Path2Models BMID000000141950, a genome-scale metabolic model of Campylobacter jejuni (strain RM1221). It holds 20 reactions and 27 genes.
The model assigns no subsystems; reactions are grouped by the KEGG pathway of their KEGG reaction, so a group may be only a fragment of its pathway. Arrows are two-way because the pipeline did not curate directions.

reaction | equation | compartment | EC | gene rule | PMID
MNXR58187_i: CDP-diacylglycerol:L-serine 3-phosphatidyltransferase | H(+) + CMP + 3-sn-phosphatidyl-L-serine ⇌ a CDP-diacylglycerol + L-serine | intracellular | 2.7.8.8 | CJE1257 or MetaCyc_GJC0_1283_MONOMER | -
MNXR5890_i: CTP:phosphatidate cytidyltransferase | H(+) + diphosphate(3-) + a CDP-diacylglycerol ⇌ H(+) + a 1,2-diacylglycerol-3-phosphate + CTP(3-) | intracellular | 2.7.7.41 | CJE1536 or MetaCyc_GJC0_1564_MONOMER | -
MNXR7806_i: acyl-CoA:1-acyl-sn-glycerol-3-phosphate 2-O-acyltransferase | a 1,2-diacylglycerol-3-phosphate + CoA ⇌ 1-acyl-sn-glycerol 3-phosphate + acyl-CoA | intracellular | 2.3.1.51 | CJE0623 or MetaCyc_GJC0_638_MONOMER | -
MNXR6027_i: acyl-CoA:sn-glycerol-3-phosphate 1-O-acyltransferase | CoA + 1-acyl-sn-glycerol 3-phosphate ⇌ acyl-CoA + sn-glycerol 3-phosphate(2-) | intracellular | 2.3.1.15 | CJE0374 or CJE0406 or MetaCyc_GJC0_379_MONOMER or MetaCyc_GJC0_411_MONOMER | -
MNXR2438_i: sn-Glycerol-3-phosphate:NAD+ 2-oxidoreductase | H(+) + NADH(2-) + glycerone phosphate ⇌ sn-glycerol 3-phosphate(2-) + NAD(+) | intracellular | 1.1.1.261, 1.1.1.8, 1.1.1.94 | CJE1330 | -
MNXR2439_i: sn-Glycerol-3-phosphate:NADP+ 2-oxidoreductase | H(+) + NADPH + glycerone phosphate ⇌ NADP(+) + sn-glycerol 3-phosphate(2-) | intracellular | 1.1.1.261, 1.1.1.94 | CJE1330 or MetaCyc_GJC0_1356_MONOMER | -
MNXR56093_i: Phosphatidylglycerophosphate phosphohydrolase | H2O + 3-(3-sn-phosphatidyl)-sn-glycerol 1-phosphate ⇌ sn-glycerol 3-phosphate(2-) + phosphate | intracellular | 3.1.3.27 | CJE1782 or MetaCyc_GJC0_1812_MONOMER | -
MNXR1099_i: CDP-diacylglycerol:sn-glycerol-3-phosphate 3-phosphatidyltransferase | H(+) + CMP + 3-(3-sn-phosphatidyl)-sn-glycerol 1-phosphate ⇌ a CDP-diacylglycerol + sn-glycerol 3-phosphate(2-) | intracellular | 2.7.8.5 | CJE1210 or MetaCyc_GJC0_1236_MONOMER | -
MNXR1417_i: ATP:1,2-diacylglycerol 3-phosphotransferase | H(+) + a 1,2-diacylglycerol-3-phosphate + ADP ⇌ ATP + 1,2-diacyl-sn-glycerol | intracellular | 2.7.1.107 | CJE0307 or MetaCyc_GJC0_312_MONOMER | -
MNXR4097_i: 1,2-diacyl-sn-glycerol 3-phosphate phosphohydrolase | 1,2-diacyl-sn-glycerol + phosphate ⇌ a 1,2-diacylglycerol-3-phosphate + H2O | intracellular | 3.1.3.4, 3.1.3.81 | CJE0307 | -
MNXR61271_i: CTP:1,2-diacyl-sn-glycerol 3-phosphotransferase | H(+) + a 1,2-diacylglycerol-3-phosphate + CDP ⇌ 1,2-diacyl-sn-glycerol + CTP(3-) | intracellular | 2.7.1.174 | CJE0307 | -
MNXR57369_i: L-1-phosphatidylethanolamine:L-serine phosphatidyltransferase | ethanolamine + 3-sn-phosphatidyl-L-serine ⇌ sn-glycero-3-phosphoethanolamine zwitterion + L-serine | intracellular | 2.7.8.29 | CJE0934 or CJE1258 | -
MNXR56216_i: Phosphatidylethanolamine 2-acylhydrolase | H2O + sn-glycero-3-phosphoethanolamine zwitterion ⇌ H(+) + fatty acid anion + 1-acyl-sn-glycero-3-phosphoethanolamine | intracellular | 3.1.1.4 | CJE1540 | -
MNXR56256_i: Phosphatidylcholine 1-acylhydrolase | H(+) + 2-acylglycerophosphocholine + fatty acid anion ⇌ H(+) + a 1,2-diacyl-sn-glycero-3-phosphocholine + H2O | intracellular | 3.1.1.32 | CJE1540 or MetaCyc_GJC0_1568_MONOMER | -
MNXR59236_i: Phosphatidylcholine 2-acylhydrolase | H(+) + fatty acid anion + 1-acylglycerophosphocholine ⇌ H(+) + a 1,2-diacyl-sn-glycero-3-phosphocholine + H2O | intracellular | 3.1.1.4 | CJE1540 | -
MNXR59587_i: Phosphatidylserine 1-acylhydrolase | H2O + 3-sn-phosphatidyl-L-serine ⇌ 2-acyl-sn-glycero-3-phosphoserine + fatty acid anion | intracellular | 3.1.1.32 | CJE1540 | -
MNXR56235_i: Phosphatidylethanolamine 1-acylhydrolase | H2O + sn-glycero-3-phosphoethanolamine zwitterion ⇌ H(+) + fatty acid anion + 2-acyl-sn-glycero-3-phosphoethanolamine | intracellular | 3.1.1.32 | CJE1540 or MetaCyc_GJC0_1568_MONOMER | -
MNXR59726_i: 2-Acyl-sn-glycero-3-phosphoethanolamine O-acyltransferase | 2-acyl-sn-glycero-3-phosphoethanolamine + acyl-[acyl-carrier protein] ⇌ sn-glycero-3-phosphoethanolamine zwitterion + holo-[acyl-carrier protein] | intracellular | 2.3.1.40 | CJE1016 or MetaCyc_GJC0_1037_MONOMER | -
MNXR56304_i: Phsophatidyl-L-serine carboxy-lyase | H(+) + 3-sn-phosphatidyl-L-serine ⇌ CO(2) + sn-glycero-3-phosphoethanolamine zwitterion | intracellular | 4.1.1.65 | CJE0934 or CJE1258 or MetaCyc_GJC0_1284_MONOMER or MetaCyc_GJC0_954_MONOMER | -
MNXR57044_i: Geranylgeranyl diphosphate:sn-glyceryl phosphate geranylgeranyltransferase | diphosphate(3-) + sn-3-O-(geranylgeranyl)glycerol 1-phosphate(2-) ⇌ sn-glycerol 1-phosphate(2-) + Geranylgeranyl diphosphate | intracellular | 2.5.1.41 | MetaCyc_GJC0_164_MONOMER | -